Cofactor and Prosthetic Group Biosynthesis in Saccharomyces cerevisiae S288C
Subsystem of cerevisiaeMod3accoa (notblank/Sacaromises-B-and-C), a genome-scale metabolic model of Saccharomyces cerevisiae S288C. It holds 63 reactions and 50 genes.
The model file names no subsystems; reactions are grouped by the subsystem or pathway that their identifiers have in BiGG, VMH, KEGG or MetaCyc, so a group may be only a fragment of its pathway.

reaction | equation | compartment | EC | gene rule | PMID
4-amino-4-deoxychorismate synthase | Chorismate + L-Glutamine -> 4-amino-4-deoxychorismate + L-Glutamate | cytosol | 2.6.1.85 | ABZ1 [YNR033W] | -
4-aminobenzoate synthase | 4-amino-4-deoxychorismate -> 4-Aminobenzoate + H+ + Pyruvate | cytosol | 4.1.3.38 | ABZ2 [YMR289W] | -
Dihydrofolate synthase | ATP + Dihydropteroate + L-Glutamate -> ADP + 7,8-Dihydrofolate + H+ + Phosphate | cytosol | 6.3.2.12, 6.3.2.17 | - | -
Dihydrofolate reductase | 7,8-Dihydrofolate + H+ + NADPH -> NADP+ + 5,6,7,8-Tetrahydrofolate | cytosol | 1.5.1.3 | DFR1 [YOR236W] | -
Gamma-glutamylcysteine synthetase | ATP + L-Cysteine + L-Glutamate -> ADP + Gamma-L-Glutamyl-L-cysteine + H+ + Phosphate | cytosol | 6.3.2.2 | GSH1 [YJL101C] | -
Glutathione synthetase | ATP + Gamma-L-Glutamyl-L-cysteine + Glycine -> ADP + Reduced glutathione + H+ + Phosphate | cytosol | 6.3.2.3 | GSH2 [YOL049W] | -
S-Formylglutathione hydralase | S-Formylglutathione + H2O <-> Formate + Reduced glutathione + H+ | cytosol | 3.1.2.12 | YJL068C | -
Glutamyl-tRNA synthetase | ATP + L-Glutamate + TRNA (Glu) -> AMP + L-Glutamyl-tRNA(Glu) + Diphosphate | cytosol | 6.1.1, 6.1.1.17, 6.1.1.24 | GUS1 [YGL245W] | -
O-Phospho-4-hydroxy-L-threonine:2-oxoglutarate aminotransferase | L-Glutamate + 2-Oxo-3-hydroxy-4-phosphobutanoate <-> 2-Oxoglutarate + O-Phospho-4-hydroxy-L-threonine | cytosol | 2.6.1.52 | SER1 [YOR184W] | -
4-Hydroxy-L-threonine synthase | H2O + O-Phospho-4-hydroxy-L-threonine -> 4-Hydroxy-L-threonine + Phosphate | cytosol | 4.2.3, 4.2.3.1 | THR4 [YCR053W] | -
Adenosylmethionine-8-amino-7-oxononanoate transaminase | 8-Amino-7-oxononanoate + S-Adenosyl-L-methionine <-> S-Adenosyl-4-methylthio-2-oxobutanoate + 7,8-Diaminononanoate | cytosol | 2.6.1.62 | BIO3 [YNR058W] | -
Dethiobiotin synthase | ATP + CO2 + 7,8-Diaminononanoate <-> ADP + Dethiobiotin + 3 H+ + Phosphate | cytosol | 6.3.3.3 | BIO4 [YNR057C] | -
Chorismate pyruvate lyase | Chorismate -> 4-Hydroxybenzoate + Pyruvate | cytosol | 4.1.3.40 | - | -
3,4-Dihydroxy-2-butanone-4-phosphate synthase | D-Ribulose 5-phosphate -> 3,4-dihydroxy-2-butanone 4-phosphate + Formate + H+ | cytosol | 4.1.99.12 | RIB3 [YDR487C] | -
Riboflavin synthase | 4-(1-D-Ribitylamino)-5-aminouracil + 3,4-dihydroxy-2-butanone 4-phosphate -> 6,7-Dimethyl-8-(1-D-ribityl)lumazine + 2 H2O + Phosphate | cytosol | 2.5.1.78, 2.5.1.9 | RIB4 [YOL143C] | -
Riboflavin synthase | 2 6,7-Dimethyl-8-(1-D-ribityl)lumazine -> 4-(1-D-Ribitylamino)-5-aminouracil + Riboflavin | cytosol | 2.5.1.9 | RIB5 [YBR256C] | -
Riboflavin kinase | ATP + Riboflavin -> ADP + FMN + H+ | cytosol | 2.7.1.26 | FMN1 [YDR236C] | -
FMN adenylyltransferase | ATP + FMN + H+ -> FAD + Diphosphate | cytosol | 2.7.7.2 | FAD1 [YDL045C] | -
FMN reductase | FMN + H+ + NADH -> Reduced FMN + NAD+ | cytosol | 1.5.1.-, 1.5.1.36, 1.5.1.39 | LOT6 [YLR011W] | -
FMN reductase | FMN + H+ + NADPH -> Reduced FMN + NADP+ | cytosol | 1.5.1.-, 1.5.1.38, 1.5.1.39 | LOT6 [YLR011W] | -
Glutathione oxidoreductase | Oxidized glutathione + H+ + NADPH -> 2 Reduced glutathione + NADP+ | cytosol | 1.8.1.7 | (GLR1 [YPL091W] and GRX2 [YDR513W]) or (GLR1 [YPL091W] and GRX1 [YCL035C]) or (GLR1 [YPL091W] and GRX3 [YDR098C]) or (GLR1 [YPL091W] and GRX4 [YER174C]) | -
GTP cyclohydrolase I | GTP + H2O -> 2-Amino-4-hydroxy-6-(erythro-1,2,3-trihydroxypropyl)dihydropteridine triphosphate + Formate + H+ | cytosol | 3.5.4.16 | FOL2 [YGR267C] | -
Dihydroneopterin triphosphate pyrophosphatase | 2-Amino-4-hydroxy-6-(erythro-1,2,3-trihydroxypropyl)dihydropteridine triphosphate + H2O -> Dihydroneopterin monophosphate + H+ + Diphosphate | cytosol | 3.6.1.67 | - | -
Dihydroneopterin monophosphate dephosphorylase | Dihydroneopterin monophosphate + H2O -> Dihydroneopterin + Phosphate | cytosol | 3.6.1, 3.6.1.- | GET3 [YDL100C] | -
Hydroxyethylthiazole kinase | 4-Methyl-5-(2-hydroxyethyl)-thiazole + ATP -> 4-Methyl-5-(2-phosphoethyl)-thiazole + ADP + H+ | cytosol | 2.7.1.50 | THI6 [YPL214C] | -
Thiamine-phosphate diphosphorylase | 2-Methyl-4-amino-5-hydroxymethylpyrimidine diphosphate + 4-Methyl-5-(2-phosphoethyl)-thiazole + H+ -> Diphosphate + Thiamin monophosphate | cytosol | 2.5.1.3 | THI6 [YPL214C] | -
Thiamine-phosphate kinase | ATP + Thiamin monophosphate <-> ADP + Thiamine diphosphate | cytosol | 2.7.4.16 | - | -
Hydroxymethylpyrimidine kinase (ATP) | 4-Amino-5-hydroxymethyl-2-methylpyrimidine + ATP -> 4-Amino-2-methyl-5-phosphomethylpyrimidine + ADP + H+ | cytosol | 2.7.1.49 | THI20 [YOL055C] or THI21 [YPL258C] or THI22 [YPR121W] | -
Phosphomethylpyrimidine kinase | 4-Amino-2-methyl-5-phosphomethylpyrimidine + ATP -> 2-Methyl-4-amino-5-hydroxymethylpyrimidine diphosphate + ADP | cytosol | 2.7.4.7 | THI20 [YOL055C] or THI21 [YPL258C] | -
Isopentenyl-diphosphate D-isomerase | Isopentenyl diphosphate <-> Dimethylallyl diphosphate | cytosol | 5.3.3.2 | IDI1 [YPL117C] | -
Dimethylallyltranstransferase | Dimethylallyl diphosphate + Isopentenyl diphosphate -> Geranyl diphosphate + Diphosphate | cytosol | 2.5.1.1 | ERG20 [YJL167W] | -
Geranyltranstransferase | Geranyl diphosphate + Isopentenyl diphosphate -> Farnesyl diphosphate + Diphosphate | cytosol | 2.5.1.10 | ERG20 [YJL167W] | -
3-methyl-2-oxobutanoate hydroxymethyltransferase | 3-Methyl-2-oxobutanoate + H2O + 5,10-Methylenetetrahydrofolate -> 2-Dehydropantoate + 5,6,7,8-Tetrahydrofolate | cytosol | 2.1.2.11 | ECM31 [YBR176W] | -
2-dehydropantoate 2-reductase | 2-Dehydropantoate + H+ + NADPH -> NADP+ + (R)-Pantoate | cytosol | 1.1.1.169 | PAN5 [YHR063C] | -
Pantothenate synthase | Beta-Alanine + ATP + (R)-Pantoate -> AMP + H+ + (R)-Pantothenate + Diphosphate | cytosol | 6.3.2.1 | PAN6 [YIL145C] | -
Pantothenate kinase | ATP + (R)-Pantothenate -> D-4'-Phosphopantothenate + ADP + H+ | cytosol | 2.7.1.33 | CAB1 [YDR531W] | -
Phosphopantothenate-cysteine ligase | D-4'-Phosphopantothenate + CTP + L-Cysteine -> N-((R)-4-Phosphopantothenoyl)-L-cysteine + CMP + H+ + Diphosphate | cytosol | 6.3.2.5 | - | -
Phosphopantothenoylcysteine decarboxylase | N-((R)-4-Phosphopantothenoyl)-L-cysteine + H+ -> CO2 + Pantetheine 4'-phosphate | cytosol | 4.1.1.36 | - | -
Pantetheine-phosphate adenylyltransferase | ATP + H+ + Pantetheine 4'-phosphate -> Dephospho-CoA + Diphosphate | cytosol | 2.7.7.3 | - | -
Dephospho-CoA kinase | ATP + Dephospho-CoA -> ADP + CoA + H+ | cytosol | 2.7.1.24 | - | -
NAD kinase | ATP + NAD+ -> ADP + H+ + NADP+ | cytosol | 2.7.1.23 | UTR1 [YJR049C] or YEF1 [YEL041W] or POS5 [YPL188W] | -
NAD nucleosidase | H2O + NAD+ -> ADPribose + H+ + Nicotinamide | cytosol | 3.2.2.5, 3.2.2.6, 3.5.1.- | - | -
Nicotinamidase | H2O + Nicotinamide <-> Nicotinate + Ammonium | cytosol | 3.5.1.19 | PNC1 [YGL037C] | -
NADP phosphatase | H2O + NADP+ -> NAD+ + Phosphate | cytosol | 3.1.3.-, 3.1.3.1, 3.1.3.2 | - | -
NAD synthase (nh3) | ATP + Deamino-NAD+ + Ammonium -> AMP + H+ + NAD+ + Diphosphate | cytosol | 6.3.1.5, 6.3.5.1 | QNS1 [YHR074W] | -
Pyrimidine phosphatase | 5-Amino-6-(5'-phosphoribitylamino)uracil + H2O -> 4-(1-D-Ribitylamino)-5-aminouracil + Phosphate | cytosol | 3.1.3.-, 3.1.3.104 | - | -
Porphobilinogen synthase | 2 5-Amino-4-oxopentanoate -> 2 H2O + H+ + Porphobilinogen | cytosol | 4.2.1.24 | HEM2 [YGL040C] | -
Hydroxymethylbilane synthase | H2O + 4 Porphobilinogen -> Hydroxymethylbilane + 4 Ammonium | cytosol | 2.5.1.61, 4.3.1.8 | HEM3 [YDL205C] | -
Uroporphyrinogen-III synthase | Hydroxymethylbilane -> H2O + Uroporphyrinogen III | cytosol | 4.2.1.75 | HEM4 [YOR278W] | -
Uroporphyrinogen methyltransferase | 2 S-Adenosyl-L-methionine + Uroporphyrinogen III -> 2 S-Adenosyl-L-homocysteine + Dihydrosirohydrochlorin + H+ | cytosol | 2.1.1.107 | MET1 [YKR069W] | -
Uroporphyrinogen decarboxylase (uroporphyrinogen III) | 4 H+ + Uroporphyrinogen III -> 4 CO2 + Coproporphyrinogen III | cytosol | 4.1.1.37 | HEM12 [YDR047W] | -
Coproporphyrinogen oxidase (O2 required) | Coproporphyrinogen III + 2 H+ + O2 -> 2 CO2 + 2 H2O + Protoporphyrinogen IX | cytosol | 1.3.3.3 | HEM13 [YDR044W] | -
Pyridoxal kinase | ATP + Pyridoxal -> ADP + H+ + Pyridoxal 5'-phosphate | cytosol | 2.7.1.35 | - | -
Pyridoxine 5'-phosphate oxidase | O2 + Pyridoxine 5'-phosphate <-> Hydrogen peroxide + Pyridoxal 5'-phosphate | cytosol | 1.4.3.5 | PDX3 [YBR035C] | -
Pyridoxine kinase | ATP + Pyridoxine -> ADP + H+ + Pyridoxine 5'-phosphate | cytosol | 2.7.1.35 | - | -
Quinolinate synthase | Dihydroxyacetone phosphate + Iminoaspartate -> 2 H2O + Phosphate + Quinolinate | cytosol | 2.5.1.72 | - | -
Nicotinate-nucleotide diphosphorylase (carboxylating) | 2 H+ + 5-Phospho-alpha-D-ribose 1-diphosphate + Quinolinate -> CO2 + Nicotinate D-ribonucleotide + Diphosphate | cytosol | 2.4.2.19 | BNA6 [YFR047C] | -
Ribosylnicotinamide kinase | ATP + N Ribosylnicotinamide -> ADP + H+ + NMN | cytosol | 2.7.1.22 | NRK1 [YNL129W] | -
Nicotinamide-nucleotide adenylyltransferase | ATP + H+ + NMN -> NAD+ + Diphosphate | cytosol | 2.7.7.1, 2.7.7.18 | NMA2 [YGR010W] | -
Sirohydrochlorin ferrochelatase | Fe2+ + Sirohydrochlorin -> 3 H+ + Siroheme C42H36FeN4O16 | cytosol | 4.99.1.4 | MET8 [YBR213W] | -
Hypothetical enyme | H2O + Pyridoxamine 5'-phosphate -> Phosphate + Pyridoxamine | cytosol | 3.1.3.74 | - | -
Pyridoxamine kinase | ATP + Pyridoxamine -> ADP + H+ + Pyridoxamine 5'-phosphate | cytosol | 2.7.1.35 | - | -
Pyridoxamine 5'-phosphate oxidase | H2O + O2 + Pyridoxamine 5'-phosphate -> Hydrogen peroxide + Ammonium + Pyridoxal 5'-phosphate | cytosol | 1.4.3.5 | PDX3 [YBR035C] | -

Genes: THR4, ABZ2, ABZ1, BIO3, HEM13, RIB3, BIO4, DFR1, ERG20, GET3, PAN5, FAD1, LOT6, GSH1, GUS1, GLR1, GRX2, GRX1, GRX3, GRX4, GSH2, FOL2, THI6, HEM3, THI20, THI21, THI22, IDI1, ECM31, UTR1, YEF1, POS5, QNS1, NMA2, PNC1, BNA6, SER1, PAN6, PDX3, CAB1, HEM2, FMN1, RIB4, RIB5, NRK1, YJL068C, MET8, MET1, HEM4, HEM12